One subsystem of Recon3D_copy (cdanielmachado/fluxbound), a genome-scale metabolic model of Homo sapiens: 9 reactions and 100 genes (part 53 of 92).
The model file names no subsystems; reactions are grouped by the subsystem or pathway that their identifiers have in BiGG, VMH, KEGG or MetaCyc, so a group may be only a fragment of its pathway.

(continued) ATP5F1D and ATP5F1E and ATP5PB and ATP5MC1 and ATP5ME and ATP5PF and ATP5PO and ATP5MF) or (ATP5PD and ATP5MG and ATP5MGL and DMAC2L and NSF and ATP5F1A and ATP5F1B and ATP5F1C and ATP5F1D and ATP5F1E and ATP5PB and ATP5MC1 and ATP5ME and ATP5PF and ATP5PO and ATP5MF) or (ATP5PD and ATP5MG and ATP5MGL and DMAC2L and NSF and ATP5F1A and ATP5F1B and ATP5F1C and ATP5F1D and ATP5F1E and ATP5PB and ATP5MC1 and ATP5ME and ATP5PF and ATP5PO and ATP5MF) or (ATP5PD and ATP5MG and ATP5MGL and DMAC2L and NSF and ATP5F1A and ATP5F1B and ATP5F1C and ATP5F1D and ATP5F1E and ATP5PB and ATP5MC1 and ATP5ME and ATP5PF and ATP5PO and ATP5MF) or (ATP5PD and ATP5MG and ATP5MGL and DMAC2L and NSF and ATP5F1A and ATP5F1B and ATP5F1C and ATP5F1D and ATP5F1E and ATP5PB and ATP5MC1 and ATP5ME and ATP5PF and ATP5PO and ATP5MF) or (ATP5PD and ATP5MG and ATP5MGL and DMAC2L and NSF and ATP5F1A and ATP5F1B and ATP5F1C and ATP5F1D and ATP5F1E and ATP5PB and ATP5MC1 and ATP5ME and ATP5PF and ATP5PO and ATP5MF) or (ATP5PD and ATP5MG and ATP5MGL and DMAC2L and NSF and ATP5F1A and ATP5F1B and ATP5F1C and ATP5F1D and ATP5F1E and ATP5PB and ATP5MC1 and ATP5ME and ATP5PF and ATP5PO and ATP5MF) or (ATP5PD and ATP5MG and ATP5MGL and DMAC2L and NSF and ATP5F1A and ATP5F1B and ATP5F1C and ATP5F1D and ATP5F1E and ATP5PB and ATP5MC1 and ATP5ME and ATP5PF and ATP5PO and ATP5MF) or (ATP5PD and ATP5MG and ATP5MGL and DMAC2L and NSF and ATP5F1A and ATP5F1B and ATP5F1C and ATP5F1D and ATP5F1E and ATP5PB and ATP5MC1 and ATP5ME and ATP5PF and ATP5PO and ATP5MF) or (ATP5PD and ATP5MG and ATP5MGL and DMAC2L and NSF and ATP5F1A and ATP5F1B and ATP5F1C and ATP5F1D and ATP5F1E and ATP5PB and ATP5MC1 and ATP5ME and ATP5PF and ATP5PO and ATP5MF) or (ATP5PD and ATP5MG and ATP5MGL and DMAC2L and NSF and ATP5F1A and ATP5F1B and ATP5F1C and ATP5F1D and ATP5F1E and ATP5PB and ATP5MC1 and ATP5ME and ATP5PF and ATP5PO and ATP5MF) or (ATP5PD and ATP5MG and ATP5MGL and DMAC2L and NSF and ATP5F1A and ATP5F1B and ATP5F1C and ATP5F1D and ATP5F1E and ATP5PB and ATP5MC1 and ATP5ME and ATP5PF and ATP5PO and ATP5MF) or (ATP5PD and ATP5MG and ATP5MGL and DMAC2L and NSF and ATP5F1A and ATP5F1B and ATP5F1C and ATP5F1D and ATP5F1E and ATP5PB and ATP5MC1 and ATP5ME and ATP5PF and ATP5PO and ATP5MF) or (ATP5PD and ATP5MG and ATP5MGL and DMAC2L and NSF and ATP5F1A and ATP5F1B and ATP5F1C and ATP5F1D and ATP5F1E and ATP5PB and ATP5MC1 and ATP5ME and ATP5PF and ATP5PO and ATP5MF) or (ATP5PD and ATP5MG and ATP5MGL and DMAC2L and NSF and ATP5F1A and ATP5F1B and ATP5F1C and ATP5F1D and ATP5F1E and ATP5PB and ATP5MC1 and ATP5ME and ATP5PF and ATP5PO and ATP5MF) or (ATP5PD and ATP5MG and ATP5MGL and DMAC2L and NSF and ATP5F1A and ATP5F1B and ATP5F1C and ATP5F1D and ATP5F1E and ATP5PB and ATP5MC1 and ATP5ME and ATP5PF and ATP5PO and ATP5MF) or (ATP5PD and ATP5MG and ATP5MGL and DMAC2L and NSF and ATP5F1A and ATP5F1B and ATP5F1C and ATP5F1D and ATP5F1E and ATP5PB and ATP5MC1 and ATP5ME and ATP5PF and ATP5PO and ATP5MF) or (ATP5PD and ATP5MG and ATP5MGL and DMAC2L and NSF and ATP5F1A and ATP5F1B and ATP5F1C and ATP5F1D and ATP5F1E and ATP5PB and ATP5MC1 and ATP5ME and ATP5PF and ATP5PO and ATP5MF) or (ATP5PD and ATP5MG and ATP5MGL and DMAC2L and NSF and ATP5F1A and ATP5F1B and ATP5F1C and ATP5F1D and ATP5F1E and ATP5PB and ATP5MC1 and ATP5ME and ATP5PF and ATP5PO and ATP5MF) or (ATP5PD and ATP5MG and ATP5MGL and DMAC2L and NSF and ATP5F1A and ATP5F1B and ATP5F1C and ATP5F1D and ATP5F1E and ATP5PB and ATP5MC1 and ATP5ME and ATP5PF and ATP5PO and ATP5MF) or (ATP5PD and ATP5MG and ATP5MGL and DMAC2L and NSF and ATP5F1A and ATP5F1B and ATP5F1C and ATP5F1D and ATP5F1E and ATP5PB and ATP5MC1 and ATP5ME and ATP5PF and ATP5PO and ATP5MF) or (ATP5PD and ATP5MG and ATP5MGL and DMAC2L and NSF and ATP5F1A and ATP5F1B and ATP5F1C and ATP5F1D and ATP5F1E and ATP5PB and ATP5MC1 and ATP5ME and ATP5PF and ATP5PO and ATP5MF) or (ATP5PD and ATP5MG and ATP5MGL and DMAC2L and NSF and ATP5F1A and ATP5F1B and ATP5F1C and ATP5F1D and ATP5F1E and ATP5PB and ATP5MC1 and ATP5ME and ATP5PF and ATP5PO and ATP5MF) or (ATP5PD and ATP5MG and ATP5MGL and DMAC2L and NSF and ATP5F1A and ATP5F1B and ATP5F1C and ATP5F1D and ATP5F1E and ATP5PB and ATP5MC1 and ATP5ME and ATP5PF and ATP5PO and ATP5MF) or (ATP5PD and ATP5MG and ATP5MGL and DMAC2L and NSF and ATP5F1A and ATP5F1B and ATP5F1C and ATP5F1D and ATP5F1E and ATP5PB and ATP5MC1 and ATP5ME and ATP5PF and ATP5PO and ATP5MF) or (ATP5PD and ATP5MG and ATP5MGL and DMAC2L and NSF and ATP5F1A and ATP5F1B and ATP5F1C and ATP5F1D and ATP5F1E and ATP5PB and ATP5MC1 and ATP5ME and ATP5PF and ATP5PO and ATP5MF) or (ATP5PD and ATP5MG and ATP5MGL and DMAC2L and NSF and ATP5F1A and ATP5F1B and ATP5F1C and ATP5F1D and ATP5F1E and ATP5PB and ATP5MC1 and ATP5ME and ATP5PF and ATP5PO and ATP5MF) or (ATP5PD and ATP5MG and ATP5MGL and DMAC2L and NSF and ATP5F1A and ATP5F1B and ATP5F1C and ATP5F1D and ATP5F1E and ATP5PB and ATP5MC2 and ATP5ME and ATP5PF and ATP5PO and ATP5MF) or (ATP5PD and ATP5MG and ATP5MGL and DMAC2L and NSF and ATP5F1A and ATP5F1B and ATP5F1C and ATP5F1D and ATP5F1E and ATP5PB and ATP5MC2 and ATP5ME and ATP5PF and ATP5PO and ATP5MF) or (ATP5PD and ATP5MG and ATP5MGL and DMAC2L and NSF and ATP5F1A and ATP5F1B and ATP5F1C and ATP5F1D and ATP5F1E and ATP5PB and ATP5MC2 and ATP5ME and ATP5PF and ATP5PO and ATP5MF) or (ATP5PD and ATP5MG and ATP5MGL and DMAC2L and NSF and ATP5F1A and ATP5F1B and ATP5F1C and ATP5F1D and ATP5F1E and ATP5PB and ATP5MC2 and ATP5ME and ATP5PF and ATP5PO and ATP5MF) or (ATP5PD and ATP5MG and ATP5MGL and DMAC2L and NSF and ATP5F1A and ATP5F1B and ATP5F1C and ATP5F1D and ATP5F1E and ATP5PB and ATP5MC2 and ATP5ME and ATP5PF and ATP5PO and ATP5MF) or (ATP5PD and ATP5MG and ATP5MGL and DMAC2L and NSF and ATP5F1A and ATP5F1B and ATP5F1C and ATP5F1D and ATP5F1E and ATP5PB and ATP5MC2 and ATP5ME and ATP5PF and ATP5PO and ATP5MF) or (ATP5PD and ATP5MG and ATP5MGL and DMAC2L and NSF and ATP5F1A and ATP5F1B and ATP5F1C and ATP5F1D and ATP5F1E and ATP5PB and ATP5MC2 and ATP5ME and ATP5PF and ATP5PO and ATP5MF) or (ATP5PD and ATP5MG and ATP5MGL and DMAC2L and NSF and ATP5F1A and ATP5F1B and ATP5F1C and ATP5F1D and ATP5F1E and ATP5PB and ATP5MC2 and ATP5ME and ATP5PF and ATP5PO and ATP5MF) or (ATP5PD and ATP5MG and ATP5MGL and DMAC2L and NSF and ATP5F1A and ATP5F1B and ATP5F1C and ATP5F1D and ATP5F1E and ATP5PB and ATP5MC2 and ATP5ME and ATP5PF and ATP5PO and ATP5MF) or (ATP5PD and ATP5MG and ATP5MGL and DMAC2L and NSF and ATP5F1A and ATP5F1B and ATP5F1C and ATP5F1D and ATP5F1E and ATP5PB and ATP5MC2 and ATP5ME and ATP5PF and ATP5PO and ATP5MF) or (ATP5PD and ATP5MG and ATP5MGL and DMAC2L and NSF and ATP5F1A and ATP5F1B and ATP5F1C and ATP5F1D and ATP5F1E and ATP5PB and ATP5MC2 and ATP5ME and ATP5PF and ATP5PO and ATP5MF) or (ATP5PD and ATP5MG and ATP5MGL and DMAC2L and NSF and ATP5F1A and ATP5F1B and ATP5F1C and ATP5F1D and ATP5F1E and ATP5PB and ATP5MC2 and ATP5ME and ATP5PF and ATP5PO and ATP5MF) or (ATP5PD and ATP5MG and ATP5MGL and DMAC2L and NSF and ATP5F1A and ATP5F1B and ATP5F1C and ATP5F1D and ATP5F1E and ATP5PB and ATP5MC2 and ATP5ME and ATP5PF and ATP5PO and ATP5MF) or (ATP5PD and ATP5MG and ATP5MGL and DMAC2L and NSF and ATP5F1A and ATP5F1B and ATP5F1C and ATP5F1D and ATP5F1E and ATP5PB and ATP5MC2 and ATP5ME and ATP5PF and ATP5PO and ATP5MF) or (ATP5PD and ATP5MG and ATP5MGL and DMAC2L and NSF and ATP5F1A and ATP5F1B and ATP5F1C and ATP5F1D and ATP5F1E and ATP5PB and ATP5MC2 and ATP5ME and ATP5PF and ATP5PO and ATP5MF) or (ATP5PD and ATP5MG and ATP5MGL and DMAC2L and NSF and ATP5F1A and ATP5F1B and ATP5F1C and ATP5F1D and ATP5F1E and ATP5PB and ATP5MC2 and ATP5ME and ATP5PF and ATP5PO and ATP5MF) or (ATP5PD and ATP5MG and ATP5MGL and DMAC2L and NSF and ATP5F1A and ATP5F1B and ATP5F1C and ATP5F1D and ATP5F1E and ATP5PB and ATP5MC2 and ATP5ME and ATP5PF and ATP5PO and ATP5MF) or (ATP5PD and ATP5MG and ATP5MGL and DMAC2L and NSF and ATP5F1A and ATP5F1B and ATP5F1C and ATP5F1D and ATP5F1E and ATP5PB and ATP5MC2 and ATP5ME and ATP5PF and ATP5PO and ATP5MF) or (ATP5PD and ATP5MG and ATP5MGL and DMAC2L and NSF and ATP5F1A and ATP5F1B and ATP5F1C and ATP5F1D and ATP5F1E and ATP5PB and ATP5MC2 and ATP5ME and ATP5PF and ATP5PO and ATP5MF) or (ATP5PD and ATP5MG and ATP5MGL and DMAC2L and NSF and ATP5F1A and ATP5F1B and ATP5F1C and ATP5F1D and ATP5F1E and ATP5PB and ATP5MC2 and ATP5ME and ATP5PF and ATP5PO and ATP5MF) or (ATP5PD and ATP5MG and ATP5MGL and DMAC2L and NSF and ATP5F1A and ATP5F1B and ATP5F1C and ATP5F1D and ATP5F1E and ATP5PB and ATP5MC2 and ATP5ME and ATP5PF and ATP5PO and ATP5MF) or (ATP5PD and ATP5MG and ATP5MGL and DMAC2L and NSF and ATP5F1A and ATP5F1B and ATP5F1C and ATP5F1D and ATP5F1E and ATP5PB and ATP5MC2 and ATP5ME and ATP5PF and ATP5PO and ATP5MF) or (ATP5PD and ATP5MG and ATP5MGL and DMAC2L and NSF and ATP5F1A and ATP5F1B and ATP5F1C and ATP5F1D and ATP5F1E and ATP5PB and ATP5MC2 and ATP5ME and ATP5PF and ATP5PO and ATP5MF) or (ATP5PD and ATP5MG and ATP5MGL and DMAC2L and NSF and ATP5F1A and ATP5F1B and ATP5F1C and ATP5F1D and ATP5F1E and ATP5PB and ATP5MC2 and ATP5ME and ATP5PF and ATP5PO and ATP5MF) or (ATP5PD and ATP5MG and ATP5MGL and DMAC2L and NSF and ATP5F1A and ATP5F1B and ATP5F1C and ATP5F1D and ATP5F1E and ATP5PB and ATP5MC2 and ATP5ME and ATP5PF and ATP5PO and ATP5MF) or (ATP5PD and ATP5MG and ATP5MGL and DMAC2L and NSF and ATP5F1A and ATP5F1B and ATP5F1C and ATP5F1D and ATP5F1E and ATP5PB and ATP5MC2 and ATP5ME and ATP5PF and ATP5PO and ATP5MF) or (ATP5PD and ATP5MG and ATP5MGL and DMAC2L and NSF and ATP5F1A and ATP5F1B and ATP5F1C and ATP5F1D and ATP5F1E and ATP5PB and ATP5MC2 and ATP5ME and ATP5PF and ATP5PO and ATP5MF) or (ATP5PD and ATP5MG and ATP5MGL and DMAC2L and NSF and ATP5F1A and ATP5F1B and ATP5F1C and ATP5F1D and ATP5F1E and ATP5PB and ATP5MC2 and ATP5ME and ATP5PF and ATP5PO and ATP5MF) or (ATP5PD and ATP5MG and ATP5MGL and DMAC2L and NSF and ATP5F1A and ATP5F1B and ATP5F1C and ATP5F1D and ATP5F1E and ATP5PB and ATP5MC2 and ATP5ME and ATP5PF and ATP5PO and ATP5MF) or (ATP5PD and ATP5MG and ATP5MGL and DMAC2L and NSF and ATP5F1A and ATP5F1B and ATP5F1C and ATP5F1D and ATP5F1E and ATP5PB and ATP5MC2 and ATP5ME and ATP5PF and ATP5PO and ATP5MF) or (ATP5PD and ATP5MG and ATP5MGL and DMAC2L and NSF and ATP5F1A and ATP5F1B and ATP5F1C and ATP5F1D and ATP5F1E and ATP5PB and ATP5MC3 and ATP5ME and ATP5PF and ATP5PO and ATP5MF) or (ATP5PD and ATP5MG and ATP5MGL and DMAC2L and NSF and ATP5F1A and ATP5F1B and ATP5F1C and ATP5F1D and ATP5F1E and ATP5PB and ATP5MC3 and ATP5ME and ATP5PF and ATP5PO and ATP5MF) or (ATP5PD and ATP5MG and ATP5MGL and DMAC2L and NSF and ATP5F1A and ATP5F1B and ATP5F1C and ATP5F1D and ATP5F1E and ATP5PB and ATP5MC3 and ATP5ME and ATP5PF and ATP5PO and ATP5MF) or (ATP5PD and ATP5MG and ATP5MGL and DMAC2L and NSF and ATP5F1A and ATP5F1B and ATP5F1C and ATP5F1D and ATP5F1E and ATP5PB and ATP5MC3 and ATP5ME and ATP5PF and ATP5PO and ATP5MF) or (ATP5PD and ATP5MG and ATP5MGL and DMAC2L and NSF and ATP5F1A and ATP5F1B and ATP5F1C and ATP5F1D and ATP5F1E and ATP5PB and ATP5MC3 and ATP5ME and ATP5PF and ATP5PO and ATP5MF) or (ATP5PD and ATP5MG and ATP5MGL and DMAC2L and NSF and ATP5F1A and ATP5F1B and ATP5F1C and ATP5F1D and ATP5F1E and ATP5PB and ATP5MC3 and ATP5ME and ATP5PF and ATP5PO and ATP5MF) or (ATP5PD and ATP5MG and ATP5MGL and DMAC2L and NSF and ATP5F1A and ATP5F1B and ATP5F1C and ATP5F1D and ATP5F1E and ATP5PB and ATP5MC3 and ATP5ME and ATP5PF and ATP5PO and ATP5MF) or (ATP5PD and ATP5MG and ATP5MGL and DMAC2L and NSF and ATP5F1A and ATP5F1B and ATP5F1C and ATP5F1D and ATP5F1E and ATP5PB and ATP5MC3 and ATP5ME and ATP5PF and ATP5PO and ATP5MF) or (ATP5PD and ATP5MG and ATP5MGL and DMAC2L and NSF and ATP5F1A and ATP5F1B and ATP5F1C and ATP5F1D and ATP5F1E and ATP5PB and ATP5MC3 and ATP5ME and ATP5PF and ATP5PO and ATP5MF) or (ATP5PD and ATP5MG and ATP5MGL and DMAC2L and NSF and ATP5F1A and ATP5F1B and ATP5F1C and ATP5F1D and ATP5F1E and ATP5PB and ATP5MC3 and ATP5ME and ATP5PF and ATP5PO and ATP5MF) or (ATP5PD and ATP5MG and ATP5MGL and DMAC2L and NSF and ATP5F1A and ATP5F1B and ATP5F1C and ATP5F1D and ATP5F1E and ATP5PB and ATP5MC3 and ATP5ME and ATP5PF and ATP5PO and ATP5MF) or (ATP5PD and ATP5MG and ATP5MGL and DMAC2L and NSF and ATP5F1A and ATP5F1B and ATP5F1C and ATP5F1D and ATP5F1E and ATP5PB and ATP5MC3 and ATP5ME and ATP5PF and ATP5PO and ATP5MF) or (ATP5PD and ATP5MG and ATP5MGL and DMAC2L and NSF and ATP5F1A and ATP5F1B and ATP5F1C and ATP5F1D and ATP5F1E and ATP5PB and ATP5MC3 and ATP5ME and ATP5PF and ATP5PO and ATP5MF) or (ATP5PD and ATP5MG and ATP5MGL and DMAC2L and NSF and ATP5F1A and ATP5F1B and ATP5F1C and ATP5F1D and ATP5F1E and ATP5PB and ATP5MC3 and ATP5ME and ATP5PF and ATP5PO and ATP5MF) or (ATP5PD and ATP5MG and ATP5MGL and DMAC2L and NSF and ATP5F1A and ATP5F1B and ATP5F1C and ATP5F1D and ATP5F1E and ATP5PB and ATP5MC3 and ATP5ME and ATP5PF and ATP5PO and ATP5MF) or (ATP5PD and ATP5MG and ATP5MGL and DMAC2L and NSF and ATP5F1A and ATP5F1B and ATP5F1C and ATP5F1D and ATP5F1E and ATP5PB and ATP5MC3 and ATP5ME and ATP5PF and ATP5PO and ATP5MF) or (ATP5PD and ATP5MG and ATP5MGL and DMAC2L and NSF and ATP5F1A and ATP5F1B and ATP5F1C and ATP5F1D and ATP5F1E and ATP5PB and ATP5MC3 and ATP5ME and ATP5PF and ATP5PO and ATP5MF) or (ATP5PD and ATP5MG and ATP5MGL and DMAC2L and NSF and ATP5F1A and ATP5F1B and ATP5F1C and ATP5F1D and ATP5F1E and ATP5PB and ATP5MC3 and ATP5ME and ATP5PF and ATP5PO and ATP5MF) or (ATP5PD and ATP5MG and ATP5MGL and DMAC2L and NSF and ATP5F1A and ATP5F1B and ATP5F1C and ATP5F1D and ATP5F1E and ATP5PB and ATP5MC3 and ATP5ME and ATP5PF and ATP5PO and ATP5MF) or (ATP5PD and ATP5MG and ATP5MGL and DMAC2L and NSF and ATP5F1A and ATP5F1B and ATP5F1C and ATP5F1D and ATP5F1E and ATP5PB and ATP5MC3 and ATP5ME and ATP5PF and ATP5PO and ATP5MF) or (ATP5PD and ATP5MG and ATP5MGL and DMAC2L and NSF and ATP5F1A and ATP5F1B and ATP5F1C and ATP5F1D and ATP5F1E and ATP5PB and ATP5MC3 and ATP5ME and ATP5PF and ATP5PO and ATP5MF) or (ATP5PD and ATP5MG and ATP5MGL and DMAC2L and NSF and ATP5F1A and ATP5F1B and ATP5F1C and ATP5F1D and ATP5F1E and ATP5PB and ATP5MC3 and ATP5ME and ATP5PF and ATP5PO and ATP5MF) or (ATP5PD and ATP5MG and ATP5MGL and DMAC2L and NSF and ATP5F1A and ATP5F1B and ATP5F1C and ATP5F1D and ATP5F1E and ATP5PB and ATP5MC3 and ATP5ME and ATP5PF and ATP5PO and ATP5MF) or (ATP5PD and ATP5MG and ATP5MGL and DMAC2L and NSF and ATP5F1A and ATP5F1B and ATP5F1C and ATP5F1D and ATP5F1E and ATP5PB and ATP5MC3 and ATP5ME and ATP5PF and ATP5PO and ATP5MF) or (ATP5PD and ATP5MG and ATP5MGL and DMAC2L and NSF and ATP5F1A and ATP5F1B and ATP5F1C and ATP5F1D and ATP5F1E and ATP5PB and ATP5MC3 and ATP5ME and ATP5PF and ATP5PO and ATP5MF) or (ATP5PD and ATP5MG and ATP5MGL and DMAC2L and NSF and ATP5F1A and ATP5F1B and ATP5F1C and ATP5F1D and ATP5F1E and ATP5PB and ATP5MC3 and ATP5ME and ATP5PF and ATP5PO and ATP5MF) or (ATP5PD and ATP5MG and ATP5MGL and DMAC2L and NSF and ATP5F1A and ATP5F1B and ATP5F1C and ATP5F1D and ATP5F1E and ATP5PB and ATP5MC3 and ATP5ME and ATP5PF and ATP5PO and ATP5MF) or (ATP5PD and ATP5MG and ATP5MGL and DMAC2L and NSF and ATP5F1A and ATP5F1B and ATP5F1C and ATP5F1D and ATP5F1E and ATP5PB and ATP5MC3 and ATP5ME and ATP5PF and ATP5PO and ATP5MF) or (ATP5PD and ATP5MG and ATP5MGL and DMAC2L and NSF and ATP5F1A and ATP5F1B and ATP5F1C and ATP5F1D and ATP5F1E and ATP5PB and ATP5MC3 and ATP5ME and ATP5PF and ATP5PO and ATP5MF) or (ATP5PD and ATP5MG and ATP5MGL and DMAC2L and NSF and ATP5F1A and ATP5F1B and ATP5F1C and ATP5F1D and ATP5F1E and ATP5PB and ATP5MC3 and ATP5ME and ATP5PF and ATP5PO and ATP5MF) or (ATP5PD and ATP5MG and ATP5MGL and DMAC2L and NSF and ATP5F1A and ATP5F1B and ATP5F1C and ATP5F1D and ATP5F1E and ATP5PB and ATP5MC3 and ATP5ME and ATP5PF and ATP5PO and ATP5MF) or (ATP5PD and ATP5MG and ATP5MGL and DMAC2L and NSF and ATP5F1A and ATP5F1B and ATP5F1C and ATP5F1D and ATP5F1E and ATP5PB and ATP5MC3 and ATP5ME and ATP5PF and ATP5PO and ATP5MF) or (ATP5PD and ATP5MG and ATP5MGL and DMAC2L and NSF and ATP5F1A and ATP5F1B and ATP5F1C and ATP5F1D and ATP5F1E and ATP5PB and ATP5MC3 and ATP5ME and ATP5PF and ATP5PO and ATP5MF) or (ATP5PD and ATP5MG and ATP5MGL and DMAC2L and NSF and ATP5F1A and ATP5F1B and ATP5F1C and ATP5F1D and ATP5F1E and ATP5PB and ATP5MC3 and ATP5ME and ATP5PF and ATP5PO and ATP5MF) or (ATP5PD and ATP5MG and ATP5MGL and DMAC2L and NSF and ATP5F1A and ATP5F1B and ATP5F1C and ATP5F1D and ATP5F1E and ATP5PB and ATP5MC3 and ATP5ME and ATP5PF and ATP5PO and ATP5MF) or (ATP5PD and ATP5MG and ATP5MGL and DMAC2L and NSF and ATP5F1A and ATP5F1B and ATP5F1C and ATP5F1D and ATP5F1E and ATP5PB and ATP5MC3 and ATP5ME and ATP5PF and ATP5PO and ATP5MF) or (ATP5PD and ATP5MG and ATP5MGL and DMAC2L and NSF and ATP5F1A and ATP5F1B and ATP5F1C and ATP5F1D and ATP5F1E and ATP5PB and ATP5MC3 and ATP5ME and ATP5PF and ATP5PO and ATP5MF) or (ATP5PD and ATP5MG and ATP5MGL and DMAC2L and NSF and ATP5F1A and ATP5F1B and ATP5F1C and ATP5F1D and ATP5F1E and ATP5PB and ATP5MC3 and ATP5ME and ATP5PF and ATP5PO and ATP5MF) or (ATP5PD and ATP5MG and ATP5MGL and DMAC2L and NSF and ATP5F1A and ATP5F1B and ATP5F1C and ATP5F1D and ATP5F1E and ATP5PB and ATP5MC3 and ATP5ME and ATP5PF and ATP5PO and ATP5MF) or (ATP5PD and ATP5MG and ATP5MGL and DMAC2L and NSF and ATP5F1A and ATP5F1B and ATP5F1C and ATP5F1D and ATP5F1E and ATP5PB and ATP5MC3 and ATP5ME and ATP5PF and ATP5PO and ATP5MF) or (ATP5PD and ATP5MG and ATP5MGL and DMAC2L and NSF and ATP5F1A and ATP5F1B and ATP5F1C and ATP5F1D and ATP5F1E and ATP5PB and ATP5MC3 and ATP5ME and ATP5PF and ATP5PO and ATP5MF) or (ATP5PD and ATP5MG and ATP5MGL and DMAC2L and NSF and ATP5F1A and ATP5F1B and ATP5F1C and ATP5F1D and ATP5F1E and ATP5PB and ATP5MC3 and ATP5ME and ATP5PF and ATP5PO and ATP5MF) or (ATP5PD and ATP5MG and ATP5MGL and DMAC2L and NSF and ATP5F1A and ATP5F1B and ATP5F1C and ATP5F1D and ATP5F1E and ATP5PB and ATP5MC3 and ATP5ME and ATP5PF and ATP5PO and ATP5MF) or (ATP5PD and ATP5MG and ATP5MGL and DMAC2L and NSF and ATP5F1A and ATP5F1B and ATP5F1C and ATP5F1D and ATP5F1E and ATP5PB and ATP5MC3 and ATP5ME and ATP5PF and ATP5PO and ATP5MF) or (ATP5PD and ATP5MG and ATP5MGL and DMAC2L and NSF and ATP5F1A and ATP5F1B and ATP5F1C and ATP5F1D and ATP5F1E and ATP5PB and ATP5MC3 and ATP5ME and ATP5PF and ATP5PO and ATP5MF) or (ATP5PD and ATP5MG and ATP5MGL and DMAC2L and NSF and ATP5F1A and ATP5F1B and ATP5F1C and ATP5F1D and ATP5F1E and ATP5PB and ATP5MC1 and ATP5ME and ATP5PF and ATP5PO and ATP5MF) or (ATP5PD and ATP5MG and ATP5MGL and DMAC2L and NSF and ATP5F1A and ATP5F1B and ATP5F1C and ATP5F1D and ATP5F1E and ATP5PB and ATP5MC1 and ATP5ME and ATP5PF and ATP5PO and ATP5MF) or (ATP5PD and ATP5MG and ATP5MGL and DMAC2L and NSF and ATP5F1A and ATP5F1B and ATP5F1C and ATP5F1D and ATP5F1E and ATP5PB and ATP5MC1 and ATP5ME and ATP5PF and ATP5PO and ATP5MF) or (ATP5PD and ATP5MG and ATP5MGL and DMAC2L and NSF and ATP5F1A and ATP5F1B and ATP5F1C and ATP5F1D and ATP5F1E and ATP5PB and ATP5MC1 and ATP5ME and ATP5PF and ATP5PO and ATP5MF) or (ATP5PD and ATP5MG and ATP5MGL and DMAC2L and NSF and ATP5F1A and ATP5F1B and ATP5F1C and ATP5F1D and ATP5F1E and ATP5PB and ATP5MC1 and ATP5ME and ATP5PF and ATP5PO and ATP5MF) or (ATP5PD and ATP5MG and ATP5MGL and DMAC2L and NSF and ATP5F1A and ATP5F1B and ATP5F1C and ATP5F1D and ATP5F1E and ATP5PB and ATP5MC1 and ATP5ME and ATP5PF and ATP5PO and ATP5MF) or (ATP5PD and ATP5MG and ATP5MGL and DMAC2L and NSF and ATP5F1A and ATP5F1B and ATP5F1C and ATP5F1D and ATP5F1E and ATP5PB and ATP5MC1 and ATP5ME and ATP5PF and ATP5PO and ATP5MF) or (ATP5PD and ATP5MG and ATP5MGL and DMAC2L and NSF and ATP5F1A and ATP5F1B and ATP5F1C and ATP5F1D and ATP5F1E and ATP5PB and ATP5MC1 and ATP5ME and ATP5PF and ATP5PO and ATP5MF) or (ATP5PD and ATP5MG and ATP5MGL and DMAC2L and NSF and ATP5F1A and ATP5F1B and ATP5F1C and ATP5F1D and ATP5F1E and ATP5PB and ATP5MC1 and ATP5ME and ATP5PF and ATP5PO and ATP5MF) or (ATP5PD and ATP5MG and ATP5MGL and DMAC2L and NSF and ATP5F1A and ATP5F1B and ATP5F1C and ATP5F1D and ATP5F1E and ATP5PB and ATP5MC1 and ATP5ME and ATP5PF and ATP5PO and ATP5MF) or (ATP5PD and ATP5MG and ATP5MGL and DMAC2L and NSF and ATP5F1A and ATP5F1B and ATP5F1C and ATP5F1D and ATP5F1E and ATP5PB and ATP5MC1 and ATP5ME and ATP5PF and ATP5PO and ATP5MF) or (ATP5PD and ATP5MG and ATP5MGL and DMAC2L and NSF and ATP5F1A and ATP5F1B and ATP5F1C and ATP5F1D and ATP5F1E and ATP5PB and ATP5MC1 and ATP5ME and ATP5PF and ATP5PO and ATP5MF) or (ATP5PD and ATP5MG and ATP5MGL and DMAC2L and NSF and ATP5F1A and ATP5F1B and ATP5F1C and ATP5F1D and ATP5F1E and ATP5PB and ATP5MC1 and ATP5ME and ATP5PF and ATP5PO and ATP5MF) or (ATP5PD and ATP5MG and ATP5MGL and DMAC2L and NSF and ATP5F1A and ATP5F1B and ATP5F1C and ATP5F1D and ATP5F1E and ATP5PB and ATP5MC1 and ATP5ME and ATP5PF and ATP5PO and ATP5MF) or (ATP5PD and ATP5MG and ATP5MGL and DMAC2L and NSF and ATP5F1A and ATP5F1B and ATP5F1C and ATP5F1D and ATP5F1E and ATP5PB and ATP5MC1 and ATP5ME and ATP5PF and ATP5PO and ATP5MF) or (ATP5PD and ATP5MG and ATP5MGL and DMAC2L and NSF and ATP5F1A and ATP5F1B and ATP5F1C and ATP5F1D and ATP5F1E and ATP5PB and ATP5MC1 and ATP5ME and ATP5PF and ATP5PO and ATP5MF) or (ATP5PD and ATP5MG and ATP5MGL and DMAC2L and NSF and ATP5F1A and ATP5F1B and ATP5F1C and ATP5F1D and ATP5F1E and ATP5PB and ATP5MC1 and ATP5ME and ATP5PF and ATP5PO and ATP5MF) or (ATP5PD and ATP5MG and ATP5MGL and DMAC2L and NSF and ATP5F1A and ATP5F1B and ATP5F1C and ATP5F1D and ATP5F1E and ATP5PB and ATP5MC1 and ATP5ME and ATP5PF and ATP5PO and ATP5MF) or (ATP5PD and ATP5MG and ATP5MGL and DMAC2L and NSF and ATP5F1A and ATP5F1B and ATP5F1C and ATP5F1D and ATP5F1E and ATP5PB and ATP5MC1 and ATP5ME and ATP5PF and ATP5PO and ATP5MF) or (ATP5PD and ATP5MG and ATP5MGL and DMAC2L and NSF and ATP5F1A and ATP5F1B and ATP5F1C and ATP5F1D and ATP5F1E and ATP5PB and ATP5MC1 and ATP5ME and ATP5PF and ATP5PO and ATP5MF) or (ATP5PD and ATP5MG and ATP5MGL and DMAC2L and NSF and ATP5F1A and ATP5F1B and ATP5F1C and ATP5F1D and ATP5F1E and ATP5PB and ATP5MC1 and ATP5ME and ATP5PF and ATP5PO and ATP5MF) or (ATP5PD and ATP5MG and ATP5MGL and DMAC2L and NSF and ATP5F1A and ATP5F1B and ATP5F1C and ATP5F1D and ATP5F1E and ATP5PB and ATP5MC1 and ATP5ME and ATP5PF and ATP5PO and ATP5MF) or (ATP5PD and ATP5MG and ATP5MGL and DMAC2L and NSF and ATP5F1A and ATP5F1B and ATP5F1C and ATP5F1D and ATP5F1E and ATP5PB and ATP5MC1 and ATP5ME and ATP5PF and ATP5PO and ATP5MF) or (ATP5PD and ATP5MG and ATP5MGL and DMAC2L and NSF and ATP5F1A and ATP5F1B and ATP5F1C and ATP5F1D and ATP5F1E and ATP5PB and ATP5MC1 and ATP5ME and ATP5PF and ATP5PO and ATP5MF) or (ATP5PD and ATP5MG and ATP5MGL and DMAC2L and NSF and ATP5F1A and ATP5F1B and ATP5F1C and ATP5F1D and ATP5F1E and ATP5PB and ATP5MC1 and ATP5ME and ATP5PF and ATP5PO and ATP5MF) or (ATP5PD and ATP5MG and ATP5MGL and DMAC2L and NSF and ATP5F1A and ATP5F1B and ATP5F1C and ATP5F1D and ATP5F1E and ATP5PB and ATP5MC1 and ATP5ME and ATP5PF and ATP5PO and ATP5MF) or (ATP5PD and ATP5MG and ATP5MGL and DMAC2L and NSF and ATP5F1A and ATP5F1B and ATP5F1C and ATP5F1D and ATP5F1E and ATP5PB and ATP5MC1 and ATP5ME and ATP5PF and ATP5PO and ATP5MF) or (ATP5PD and ATP5MG and ATP5MGL and DMAC2L and NSF and ATP5F1A and ATP5F1B and ATP5F1C and ATP5F1D and ATP5F1E and ATP5PB and ATP5MC1 and ATP5ME and ATP5PF and ATP5PO and ATP5MF) or (ATP5PD and ATP5MG and ATP5MGL and DMAC2L and NSF and ATP5F1A and ATP5F1B and ATP5F1C and ATP5F1D and ATP5F1E and ATP5PB and ATP5MC1 and ATP5ME and ATP5PF and ATP5PO and ATP5MF) or (ATP5PD and ATP5MG and ATP5MGL and DMAC2L and NSF and ATP5F1A and ATP5F1B and ATP5F1C and ATP5F1D and ATP5F1E and ATP5PB and ATP5MC1 and ATP5ME and ATP5PF and ATP5PO and ATP5MF) or (ATP5PD and ATP5MG and ATP5MGL and DMAC2L and NSF and ATP5F1A and ATP5F1B and ATP5F1C and ATP5F1D and ATP5F1E and ATP5PB and ATP5MC2 and ATP5ME and ATP5PF and ATP5PO and ATP5MF) or (ATP5PD and ATP5MG and ATP5MGL and DMAC2L and NSF and ATP5F1A and ATP5F1B and ATP5F1C and ATP5F1D and ATP5F1E and ATP5PB and ATP5MC2 and ATP5ME and ATP5PF and ATP5PO and ATP5MF) or (ATP5PD and ATP5MG and ATP5MGL and DMAC2L and NSF and ATP5F1A and ATP5F1B and ATP5F1C and ATP5F1D and ATP5F1E and ATP5PB and ATP5MC2 and ATP5ME and ATP5PF and ATP5PO and ATP5MF) or (ATP5PD and ATP5MG and ATP5MGL and DMAC2L and NSF and ATP5F1A and ATP5F1B and ATP5F1C and ATP5F1D and ATP5F1E and ATP5PB and ATP5MC2 and ATP5ME and ATP5PF and ATP5PO and ATP5MF) or (ATP5PD and ATP5MG and ATP5MGL and DMAC2L and NSF and ATP5F1A and ATP5F1B and ATP5F1C and ATP5F1D and ATP5F1E and ATP5PB and ATP5MC2 and ATP5ME and ATP5PF and ATP5PO and ATP5MF) or (ATP5PD and ATP5MG and ATP5MGL and DMAC2L and NSF and ATP5F1A and ATP5F1B and ATP5F1C and ATP5F1D and ATP5F1E and ATP5PB and ATP5MC2 and ATP5ME and ATP5PF and ATP5PO and ATP5MF) or (ATP5PD and ATP5MG and ATP5MGL and DMAC2L and NSF and ATP5F1A and ATP5F1B and ATP5F1C and ATP5F1D and ATP5F1E and ATP5PB and ATP5MC2 and ATP5ME and ATP5PF and ATP5PO and ATP5MF) or (ATP5PD and ATP5MG and ATP5MGL and DMAC2L and NSF and ATP5F1A and ATP5F1B and ATP5F1C and ATP5F1D and ATP5F1E and ATP5PB and ATP5MC2 and ATP5ME and ATP5PF and ATP5PO and ATP5MF) or (ATP5PD and ATP5MG and ATP5MGL and DMAC2L and NSF and ATP5F1A and ATP5F1B and ATP5F1C and ATP5F1D and ATP5F1E and ATP5PB and ATP5MC2 and ATP5ME and ATP5PF and ATP5PO and ATP5MF) or (ATP5PD and ATP5MG and ATP5MGL and DMAC2L and NSF and ATP5F1A and ATP5F1B and ATP5F1C and ATP5F1D and ATP5F1E and ATP5PB and ATP5MC2 and ATP5ME and ATP5PF and ATP5PO and ATP5MF) or (ATP5PD and ATP5MG and ATP5MGL and DMAC2L and NSF and ATP5F1A and ATP5F1B and ATP5F1C and ATP5F1D and ATP5F1E and ATP5PB and ATP5MC2 and ATP5ME and ATP5PF and ATP5PO and ATP5MF) or (ATP5PD and ATP5MG and ATP5MGL and DMAC2L and NSF and ATP5F1A and ATP5F1B and ATP5F1C and ATP5F1D and ATP5F1E and ATP5PB and ATP5MC2 and ATP5ME and ATP5PF and ATP5PO and ATP5MF) or (ATP5PD and ATP5MG and ATP5MGL and DMAC2L and NSF and ATP5F1A and ATP5F1B and ATP5F1C and ATP5F1D and ATP5F1E and ATP5PB and ATP5MC2 and ATP5ME and ATP5PF and ATP5PO and ATP5MF) or (ATP5PD and ATP5MG and ATP5MGL and DMAC2L and NSF and ATP5F1A and ATP5F1B and ATP5F1C and ATP5F1D and ATP5F1E and ATP5PB and ATP5MC2 and ATP5ME and ATP5PF and ATP5PO and ATP5MF) or (ATP5PD and ATP5MG and ATP5MGL and DMAC2L and NSF and ATP5F1A and ATP5F1B and ATP5F1C and ATP5F1D and ATP5F1E and ATP5PB and ATP5MC2 and ATP5ME and ATP5PF and ATP5PO and ATP5MF) or (ATP5PD and ATP5MG and ATP5MGL and DMAC2L and NSF and ATP5F1A and ATP5F1B and ATP5F1C and ATP5F1D and ATP5F1E and ATP5PB and ATP5MC2 and ATP5ME and ATP5PF and ATP5PO and ATP5MF) or (ATP5PD and ATP5MG and ATP5MGL and DMAC2L and NSF and ATP5F1A and ATP5F1B and ATP5F1C and ATP5F1D and ATP5F1E and ATP5PB and ATP5MC2 and ATP5ME and ATP5PF and ATP5PO and ATP5MF) or (ATP5PD and ATP5MG and ATP5MGL and DMAC2L and NSF and ATP5F1A and ATP5F1B and ATP5F1C and ATP5F1D and ATP5F1E and ATP5PB and ATP5MC2 and ATP5ME and ATP5PF and ATP5PO and ATP5MF) or (ATP5PD and ATP5MG and ATP5MGL and DMAC2L and NSF and ATP5F1A and ATP5F1B and ATP5F1C and ATP5F1D and ATP5F1E and ATP5PB and ATP5MC2 and ATP5ME and ATP5PF and ATP5PO and ATP5MF) or (ATP5PD and ATP5MG and ATP5MGL and DMAC2L and NSF and ATP5F1A and ATP5F1B and ATP5F1C and ATP5F1D and ATP5F1E and ATP5PB and ATP5MC2 and ATP5ME and ATP5PF and ATP5PO and ATP5MF) or (ATP5PD and ATP5MG and ATP5MGL and DMAC2L and NSF and ATP5F1A and ATP5F1B and ATP5F1C and ATP5F1D and ATP5F1E and ATP5PB and ATP5MC2 and ATP5ME and ATP5PF and ATP5PO and ATP5MF) or (ATP5PD and ATP5MG and ATP5MGL and DMAC2L and NSF and ATP5F1A and ATP5F1B and ATP5F1C and ATP5F1D and ATP5F1E and ATP5PB and ATP5MC2 and ATP5ME and ATP5PF and ATP5PO and ATP5MF) or (ATP5PD and ATP5MG and ATP5MGL and DMAC2L and NSF and ATP5F1A and ATP5F1B and ATP5F1C and ATP5F1D and ATP5F1E and ATP5PB and ATP5MC2 and ATP5ME and ATP5PF and ATP5PO and ATP5MF) or (ATP5PD and ATP5MG and ATP5MGL and DMAC2L and NSF and ATP5F1A and ATP5F1B and ATP5F1C and ATP5F1D and ATP5F1E and ATP5PB and ATP5MC2 and ATP5ME and ATP5PF and ATP5PO and ATP5MF) or (ATP5PD and ATP5MG and ATP5MGL and DMAC2L and NSF and ATP5F1A and ATP5F1B and ATP5F1C and ATP5F1D and ATP5F1E and ATP5PB and ATP5MC2 and ATP5ME and ATP5PF and ATP5PO and ATP5MF) or (ATP5PD and ATP5MG and ATP5MGL and DMAC2L and NSF and ATP5F1A and ATP5F1B and ATP5F1C and ATP5F1D and ATP5F1E and ATP5PB and ATP5MC2 and ATP5ME and ATP5PF and ATP5PO and ATP5MF) or (ATP5PD and ATP5MG and ATP5MGL and DMAC2L and NSF and ATP5F1A and ATP5F1B and ATP5F1C and ATP5F1D and ATP5F1E and ATP5PB and ATP5MC2 and ATP5ME and ATP5PF and ATP5PO and ATP5MF) or (ATP5PD and ATP5MG and ATP5MGL and DMAC2L and NSF and ATP5F1A and ATP5F1B and ATP5F1C and ATP5F1D and ATP5F1E and ATP5PB and ATP5MC2 and ATP5ME and ATP5PF and ATP5PO and ATP5MF) or (ATP5PD and ATP5MG and ATP5MGL and DMAC2L and NSF and ATP5F1A and ATP5F1B and ATP5F1C and ATP5F1D and ATP5F1E and ATP5PB and ATP5MC2 and ATP5ME and ATP5PF and ATP5PO and ATP5MF) or (ATP5PD and ATP5MG and ATP5MGL and DMAC2L and NSF and ATP5F1A and ATP5F1B and ATP5F1C and ATP5F1D and ATP5F1E and ATP5PB and ATP5MC2 and ATP5ME and ATP5PF and ATP5PO and ATP5MF) or (ATP5PD and ATP5MG and ATP5MGL and DMAC2L and NSF and ATP5F1A and ATP5F1B and ATP5F1C and ATP5F1D and ATP5F1E and ATP5PB and ATP5MC3 and ATP5ME and ATP5PF and ATP5PO and ATP5MF) or (ATP5PD and ATP5MG and ATP5MGL and DMAC2L and NSF and ATP5F1A and ATP5F1B and ATP5F1C and ATP5F1D and ATP5F1E and ATP5PB and ATP5MC3 and ATP5ME and ATP5PF and ATP5PO and ATP5MF) or (ATP5PD and ATP5MG and ATP5MGL and DMAC2L and NSF and ATP5F1A and ATP5F1B and ATP5F1C and ATP5F1D and ATP5F1E and ATP5PB and ATP5MC3 and ATP5ME and ATP5PF and ATP5PO and ATP5MF) or (ATP5PD and ATP5MG and ATP5MGL and DMAC2L and NSF and ATP5F1A and ATP5F1B and ATP5F1C and ATP5F1D and ATP5F1E and ATP5PB and ATP5MC3 and ATP5ME and ATP5PF and ATP5PO and ATP5MF) or (ATP5PD and ATP5MG and ATP5MGL

Subsystem: Oxidative Phosphorylation